Lactobacillus salivarius strain KLF002 (Tjmoutinho/Lactobacillus): Glycerophospholipid metabolism
Organism: Ligilactobacillus salivarius
10 reactions and 9 genes.
The model file names no subsystems; reactions are grouped by the subsystem or pathway that their identifiers have in BiGG, VMH, KEGG or MetaCyc, so a group may be only a fragment of its pathway.

1. sn-Glycero-3-phosphocholine glycerophosphohydrolase, EC 3.1.4.2, 3.1.4.46
   H2O + Glycerophosphocholine => H+ + Glycerol-3-phosphate + Choline  (cytosol)
   Genes: 1624__SBML_DOTVSBML_DOT__peg_._1057 or 1624__SBML_DOTVSBML_DOT__peg_._1090

2. sn-Glycerol-3-phosphate:NADP+ 2-oxidoreductase, EC 1.1.1.94
   NADP + Glycerol-3-phosphate <=> NADPH + H+ + Glycerone-phosphate  (cytosol)
   Genes: 1624__SBML_DOTVSBML_DOT__peg_._1624 or 1624__SBML_DOTVSBML_DOT__peg_._1624

3. sn-Glycerol-3-phosphate:NAD+ 2-oxidoreductase, EC 1.1.1.8, 1.1.1.94
   NAD + Glycerol-3-phosphate <=> NADH + H+ + Glycerone-phosphate  (cytosol)
   Genes: 1624__SBML_DOTVSBML_DOT__peg_._1624 or 1624__SBML_DOTVSBML_DOT__peg_._1624

4. Acyl-CoA:glycerone-phosphate O-acyltransferase, EC 2.3.1.42
   Glycerone-phosphate + Acyl-CoA <=> CoA + Acylglycerone phosphate  (cytosol)
   Genes: 1624__SBML_DOTVSBML_DOT__peg_._1091 or 1624__SBML_DOTVSBML_DOT__peg_._1262

5. sn-Glycerol-3-phosphate:(acceptor) 2-oxidoreductase, EC 1.1.5.3, 1.1.99.5
   FAD + H+ + Glycerol-3-phosphate <=> Glycerone-phosphate + FADH2  (cytosol)
   Genes: 1624__SBML_DOTVSBML_DOT__peg_._652

6. sn-Glycero-3-phosphoethanolamine glycerophosphohydrolase, EC 3.1.4.2, 3.1.4.46
   H2O + Glycerophosphoethanolamine <=> H+ + Glycerol-3-phosphate + Aminoethanol  (cytosol)
   Genes: 1624__SBML_DOTVSBML_DOT__peg_._1057 or 1624__SBML_DOTVSBML_DOT__peg_._1090

7. CTP:sn-glycerol-3-phosphate cytidylyltransferase, EC 2.7.7.39
   CTP + Glycerol-3-phosphate => PPi + CDPglycerol  (cytosol)

8. ethanolamine ammonia-lyase (acetaldehyde-forming), EC 4.3.1.7
   Aminoethanol <=> NH3 + Acetaldehyde  (cytosol)
   Genes: 1624__SBML_DOTVSBML_DOT__peg_._1819

9. ATP:choline phosphotransferase, EC 2.7.1.32
   ATP + Choline <=> ADP + H+ + Phosphocholine  (cytosol)
   Genes: 1624__SBML_DOTVSBML_DOT__peg_._2253

10. CTP:ethanolamine-phosphate cytidylyltransferase, EC 2.7.7.14
   CTP + Phosphoethanolamine <=> PPi + CDPethanolamine  (cytosol)
   Genes: 1624__SBML_DOTVSBML_DOT__peg_._2174